# De Novo Triacylglycerol Biosynthesis TG(i-21:0/17:0/i-17:0) (SMP0104059, PW105099)

Organism: Mus musculus
Category: Metabolic

## Description
A triglyceride (TG, triacylglycerol, TAG, or triacylglyceride) is an ester derived from glycerol and three fatty acids. Triglycerides are the main constituents of body fat in humans and other animals, as well as vegetable fat. They are also present in the blood to enable the bidirectional transference of adipose fat and blood glucose from the liver, and are a major component of human skin oils (Wikipedia). De novo biosynthesis of triglycerides is also known as the phosphatidic acid pathway, and it is mainly associated with the liver and adipose tissue. All membrane-localized enzymes are coloured dark green in the image. First, dihydroxyacetone phosphate (or glycerone phosphate) from glycolysis is used by the cytosolic enzyme glycerol-3-phosphate dehydrogenase [NAD(+)] to synthesize sn-glycerol 3-phosphate. Second, the mitochondrial outer membrane enzyme glycerol-3-phosphate acyltransferase esterifies an acyl-group to the sn-1 position of sn-glycerol 3-phosphate to form 1-acyl-sn-glycerol 3-phosphate (lysophosphatidic acid or LPA). The next three steps are localized to the endoplasmic reticulum membrane. The enzyme 1-acyl-sn-glycerol-3-phosphate acyltransferase converts LPA into phosphatidic acid (1,2-diacyl-sn-glycerol 3-phosphate) by esterifying an acyl-group to the sn-2 position of the glycerol backbone. Next, magnesium-dependent phosphatidate phosphatase catalyzes the conversion of phosphatidic acid into diacylglycerol. Last, the enzyme diacylglycerol O-acyltransferase synthesizes triacylglycerol from diacylglycerol and a fatty acyl-CoA.

## Reactions and transport
1. NADH + Dihydroxyacetone phosphate + Hydrogen Ion => NAD + Glycerol 3-phosphate; enzyme: Glycerol-3-phosphate dehydrogenase [NAD(+)], cytoplasmic (Gpd1)
2. Isoheneicosanoyl-CoA + Glycerol 3-phosphate => Coenzyme A + LPA(i-21:0/0:0); enzyme: Glycerol-3-phosphate acyltransferase 1, mitochondrial (Gpam)
3. Transport: LPA(i-21:0/0:0) [Mitochondrial Outer Membrane] => LPA(i-21:0/0:0) [Endoplasmic Reticulum Membrane]
4. Heptadecanoyl-CoA + LPA(i-21:0/0:0) => Coenzyme A + PA(i-21:0/17:0); enzyme: 1-acyl-sn-glycerol-3-phosphate acyltransferase beta (Agpat2)
5. Water + PA(i-21:0/17:0) => DG(i-21:0/17:0/0:0) + Phosphate; enzyme: Phosphatidate phosphatase LPIN1 (Lpin1)
6. DG(i-21:0/17:0/0:0) + Isoheptadecanoyl-CoA => Coenzyme A + TG(i-21:0/17:0/i-17:0); enzyme: Diacylglycerol O-acyltransferase 1 (Dgat1)

## Linked pathways
Glycolysis via Dihydroxyacetone phosphate

## Proteins
Diacylglycerol O-acyltransferase 1 (Dgat1, Q9Z2A7); Glycerol-3-phosphate acyltransferase 1, mitochondrial (Gpam, Q61586); Phosphatidate phosphatase LPIN1 (Lpin1, Q91ZP3); 1-acyl-sn-glycerol-3-phosphate acyltransferase beta (Agpat2, Q8K3K7); Glycerol-3-phosphate dehydrogenase [NAD(+)], cytoplasmic (Gpd1, P13707)

## Metabolites
Coenzyme A; DG(i-21:0/17:0/0:0); Dihydroxyacetone phosphate; Glycerol 3-phosphate; Heptadecanoyl-CoA; Hydrogen Ion; Isoheneicosanoyl-CoA; Isoheptadecanoyl-CoA; LPA(i-21:0/0:0); NAD; NADH; PA(i-21:0/17:0); Phosphate; TG(i-21:0/17:0/i-17:0); Water